NAD Metabolism in an organism or community that the file does not name
Subsystem of SRR9206456.asm1 (Gibbons-Lab/2021_microbiome_course_data), a genome-scale metabolic model of an organism or community that the file does not name. It holds 7 reactions and 6 genes.
The model file names no subsystems; reactions are grouped by the subsystem or pathway that their identifiers have in BiGG, VMH, KEGG or MetaCyc, so a group may be only a fragment of its pathway.

- Deamino-NAD+ + H2O -> AMP + 2 H+ + Nicotinate D-ribonucleotide in the cytosol. Deamino-NAD+ nucleotidohydrolase (EC 3.6.1.22, 3.6.1.9), encoded by k141_54_3. KEGG R03004; MetaNetX MNXR97624.
- H2O + Nicotinate D-ribonucleotide -> Nicotinate D-ribonucleoside + Phosphate in the cytosol. 5'-nucleotidase (EC 3.1.3.-, 3.1.3.5), encoded by k141_69_6. Rhea 30935, 30936; KEGG R03346; MetaNetX MNXR102027.
- ATP + Deamino-NAD+ + L-Glutamine + H2O -> AMP + L-Glutamate + H+ + NAD+ + Diphosphate in the cytosol. Nicotinate-mononucleotide adenylyltransferase (EC 6.3.5.1), encoded by k141_39_45 or k141_41_33. Rhea 24384, 24385; KEGG R00257; MetaNetX MNXR97678.
- H2O + NMN -> Phosphate + N Ribosylnicotinamide in the cytosol. Nicotinamide ribonucleotide phosphohydrolase (EC 3.1.3.-, 3.1.3.5), encoded by k141_69_6. Rhea 30815, 30816; KEGG R02323; MetaNetX MNXR101970.
- Phosphate + N Ribosylnicotinamide <-> H+ + Nicotinamide + Alpha-D-Ribose 1-phosphate in the cytosol. Purine nucleoside phosphorylase (EC 2.4.2.1), encoded by k141_40_24 or k141_84_23. KEGG R02294; MetaNetX MNXR103048.
- H+ + Nicotinamide + 5-Phospho-alpha-D-ribose 1-diphosphate -> NMN + Diphosphate in the cytosol. NMN synthetase (EC 2.4.2.12), no gene assigned. Rhea 16149, 16150; KEGG R01271; MetaNetX MNXR101911.
- H+ + Nicotinate + Alpha-D-Ribose 1-phosphate -> Nicotinate D-ribonucleoside + Phosphate in the cytosol. Nucleotide phosphatase (EC 2.4.2.1), encoded by k141_40_24. KEGG R02295; MetaNetX MNXR102011.